AGORA2 Escherichia coli APEC O78: Pyrimidine catabolism
Organism: Escherichia coli APEC O78
15 reactions and 16 genes.

1. ATP:2-deoxy-5-hydroxymethylcytidine-5-diphosphate phosphotransferase
   2-Deoxy-5-hydroxymethylcytidine-5-diphosphate + ATP <-> 2-Deoxy-5-hydroxymethylcytidine-5-triphosphate + ADP  (cytosol)
   Genes: WP_000963837.1

2. Cytosine Deaminase, EC 3.5.4.1
   cytosine + Water + proton -> Ammonium + uracil  (cytosol)
   Genes: WP_001299008.1 or APECO78_RS05395
   Rhea 20608; KEGG R00974; MetaNetX MNXR96927

3. Pyrimidine-Nucleoside Phosphorylase (Uracil), EC 2.4.2.2, 2.4.2.3
   hydrogenphosphate + Uridine <-> alpha-D-Ribose 1-phosphate + uracil  (cytosol)
   Genes: WP_000045180.1 or APECO78_RS23910
   Rhea 24391; KEGG R01876; MetaNetX MNXR103377

4. dCTP aminohydrolase (dUMP-forming)
   dCTP + 2 Water -> dUMP + Ammonium + Diphosphate  (cytosol)
   Genes: WP_000553564.1 or APECO78_RS15020
   MetaNetX MNXR93919

5. 5-Nucleotidase (dUMP), EC 3.1.3.5, 3.1.3.89
   dUMP + Water -> Deoxyuridine + hydrogenphosphate  (cytosol)
   Genes: APECO78_RS06120 or APECO78_RS18060
   Rhea 29358; KEGG R02102; MetaNetX MNXR102028

6. Dihydropyrimidinase (5, 6-Dihydrouracil), EC 3.5.2.2
   5,6-dihydrouracil + Water -> N-carbamoyl-beta-alaninate + proton  (cytosol)
   Genes: APECO78_RS01765
   Rhea 16124; KEGG R02269; MetaNetX MNXR97432

7. Dihydropyrimidinase (Dihydrothymine), EC 3.5.2.2
   5,6-dihydrothymine + Water -> 3-Ureidoisobutyrate + proton  (cytosol)
   Genes: APECO78_RS01765
   MetaNetX MNXR97433

8. DUTP Diphosphatase, EC 3.6.1.-, 3.6.1.23, 3.6.1.9
   dUTP + Water -> dUMP + proton + Diphosphate  (cytosol)
   Genes: (WP_000976070.1 or APECO78_RS22885) or (WP_001281927.1 or APECO78_RS19885 or WP_001324525.1)
   Rhea 10251; KEGG R02100; MetaNetX MNXR97822

9. 5-Methylcytosine aminohydrolase, EC 3.5.4.1
   5-Methylcytosine + Water + proton -> Ammonium + Thymine  (cytosol)
   Genes: APECO78_RS05395 or WP_001299008.1
   MetaNetX MNXR83288

10. 5-Nucleotidase (UMP), EC 3.1.3.5
   Water + UMP -> hydrogenphosphate + Uridine  (cytosol)
   Genes: APECO78_RS06120
   Rhea 29362; KEGG R00963; MetaNetX MNXR102032

11. 5-Nucleotidase (dCMP), EC 3.1.3.5, 3.1.3.89
   dCMP + Water -> Deoxycytidine + hydrogenphosphate  (cytosol)
   Genes: APECO78_RS06120
   Rhea 29366; KEGG R01664; MetaNetX MNXR102033

12. Deoxycytidine Deaminase, EC 3.5.4.5
   Deoxycytidine + Water + proton -> Deoxyuridine + Ammonium  (cytosol)
   Genes: (APECO78_RS15020 or WP_000553564.1) or APECO78_RS06330
   Rhea 13436; KEGG R02485; MetaNetX MNXR97207

13. 5-Nucleotidase (CMP), EC 3.1.3.5, 3.1.3.91
   CMP + Water -> Cytidine + hydrogenphosphate  (cytosol)
   Genes: APECO78_RS06120
   Rhea 29370; KEGG R00511; MetaNetX MNXR102034

14. Cytidine Deaminase, EC 3.5.4.5
   Cytidine + Water + proton -> Ammonium + Uridine  (cytosol)
   Genes: (WP_000553564.1 or APECO78_RS15020) or APECO78_RS06330
   Rhea 16072; KEGG R01878; MetaNetX MNXR97039

15. 5-Nucleotidase (dTMP), EC 3.1.3.35, 3.1.3.5, 3.1.3.89
   dTMP + Water -> hydrogenphosphate + Thymidine  (cytosol)
   Genes: APECO78_RS06120
   Rhea 11083; KEGG R01569; MetaNetX MNXR102035